A KEGG organism pathway
Organism: Antarcticirhabdus aurantiaca (Prokaryotes > Bacteria > Alphaproteobacteria > Antarcticirhabdus) (part 7 of 9)
Derived from the reference map by orthology, which does not show that the pathway is active here.

## Further reactions
(S)-Methylmalonate semialdehyde <=> Propanoyl-CoA. (S)-Methylmalonate semialdehyde + CoA + NAD+ <=> Propanoyl-CoA + CO2 + NADH + H+ (R00935, EC 1.2.1.27). Catalysed by malonate-semialdehyde dehydrogenase (acetylating) / methylmalonate-semialdehyde dehydrogenase: OXU80_02555.
(S)-Methylmalonate semialdehyde <=> L-3-Aminoisobutanoate. L-Alanine + (S)-Methylmalonate semialdehyde <=> Pyruvate + L-3-Aminoisobutanoate (R04187, EC 2.6.1.18). Catalysed by beta-alanine--pyruvate transaminase: OXU80_08815.
2-Methylpropanoyl-CoA <=> [Dihydrolipoyllysine-residue (2-methylpropanoyl)transferase] S-(2-methylpropanoyl)dihydrolipoyllysine. 2-Methylpropanoyl-CoA + Enzyme N6-(dihydrolipoyl)lysine <=> CoA + [Dihydrolipoyllysine-residue (2-methylpropanoyl)transferase] S-(2-methylpropanoyl)dihydrolipoyllysine (R02662, EC 2.3.1.168). Catalysed by 2-oxoisovalerate dehydrogenase E2 component (dihydrolipoyl transacylase): OXU80_28040.
D-Phenylalanine <=> Phenylpyruvate. D-Phenylalanine + H2O + Quinone <=> Phenylpyruvate + Ammonia + Hydroquinone (R01374, EC 1.4.5.1). Catalysed by D-amino-acid dehydrogenase: OXU80_15610, OXU80_19285.
D-Phenylalanine <=> Phenylpyruvate. D-Phenylalanine + 2-Oxoglutarate <=> Phenylpyruvate + D-Glutamate (R01582, EC 2.6.1.21). Catalysed by D-alanine transaminase: OXU80_09660.
Benzene-1,2,4-triol <=> 2-Maleylacetate. Benzene-1,2,4-triol + Oxygen <=> 2-Maleylacetate (R03891, EC 1.13.11.37). Catalysed by hydroxyquinol 1,2-dioxygenase: OXU80_01105.
Benzene-1,2,4-triol <=> 3-Hydroxy-cis,cis-muconate. Benzene-1,2,4-triol + Oxygen <=> 3-Hydroxy-cis,cis-muconate (R04061, EC 1.13.11.37). Catalysed by hydroxyquinol 1,2-dioxygenase: OXU80_01105.
3-Fumarylpyruvate <=> Fumarate + Pyruvate. 3-Fumarylpyruvate + H2O <=> Fumarate + Pyruvate (R01085, EC 3.7.1.20). Catalysed by fumarylpyruvate hydrolase: OXU80_27655.
L-Phenylalanine <=> N-Acetyl-L-phenylalanine. Acetyl-CoA + L-Phenylalanine <=> CoA + N-Acetyl-L-phenylalanine (R00693, EC 2.3.1.53). Catalysed by L-phenylalanine/L-methionine N-acetyltransferase: OXU80_28250.
Mandelonitrile <=> Prunasin. Prunasin + H2O <=> Mandelonitrile + D-Glucose (R02558, EC 3.2.1.21). Catalysed by beta-glucosidase: OXU80_21805, OXU80_26975.
Prunasin <=> Amygdalin. Prunasin + D-Glucose <=> Amygdalin + H2O (R02985, EC 3.2.1.21). Catalysed by beta-glucosidase: OXU80_21805, OXU80_26975.
Quercetin <=> Isoquercitrin. Isoquercitrin + H2O <=> Quercetin + beta-D-Glucose (R13065, EC 3.2.1.21). Catalysed by beta-glucosidase: OXU80_21805, OXU80_26975.
Itaconate <=> Itaconyl-CoA. ATP + Itaconate + CoA <=> ADP + Orthophosphate + Itaconyl-CoA (R02404, EC 6.2.1.5). Catalysed by succinyl-CoA synthetase alpha subunit: sucD; succinyl-CoA synthetase beta subunit: sucC.
2-Deoxy-5-keto-D-gluconic acid 6-phosphate <=> 2-Deoxy-5-keto-D-gluconic acid. 2-Deoxy-5-keto-D-gluconic acid + ATP <=> 2-Deoxy-5-keto-D-gluconic acid 6-phosphate + ADP (R05661, EC 2.7.1.92). Catalysed by 5-dehydro-2-deoxygluconokinase: iolC (OXU80_02585).
D-Ribulose 5-phosphate <=> D-Ribulose. ATP + D-Ribulose <=> ADP + D-Ribulose 5-phosphate (R01526, EC 2.7.1.47). Catalysed by D-ribulokinase: OXU80_21065, OXU80_24570; D-ribulokinase: OXU80_26420.
D-Ribulose <=> Ribitol. Ribitol + NAD+ <=> D-Ribulose + NADH + H+ (R01895, EC 1.1.1.56). Catalysed by ribitol 2-dehydrogenase: OXU80_09250, OXU80_24575.
GTP <=> GMP. GTP + H2O <=> GMP + Diphosphate (R00426, EC 3.6.1.9). Catalysed by nucleoside triphosphate diphosphatase: mazG.
GTP <=> Guanosine 3'-diphosphate 5'-triphosphate. ATP + GTP <=> AMP + Guanosine 3'-diphosphate 5'-triphosphate (R00429, EC 2.7.6.5). Catalysed by GTP diphosphokinase / guanosine-3',5'-bis(diphosphate) 3'-diphosphatase: OXU80_17270.
Guanosine 3'-diphosphate 5'-triphosphate <=> Guanosine 3',5'-bis(diphosphate). Guanosine 3'-diphosphate 5'-triphosphate + H2O <=> Guanosine 3',5'-bis(diphosphate) + Orthophosphate (R03409, EC 3.6.1.11, 3.6.1.40). Catalysed by exopolyphosphatase / guanosine-5'-triphosphate,3'-diphosphate pyrophosphatase: OXU80_09830, OXU80_19930.
Guanosine 3',5'-bis(diphosphate) <=> GDP. Guanosine 3',5'-bis(diphosphate) + H2O <=> GDP + Diphosphate (R00336, EC 3.1.7.2). Catalysed by GTP diphosphokinase / guanosine-3',5'-bis(diphosphate) 3'-diphosphatase: OXU80_17270.
GDP <=> GTP. GTP + Pyruvate <=> GDP + Phosphoenolpyruvate (R00430, EC 2.7.1.40). Catalysed by pyruvate kinase: pyk.
GTP <=> 3',5'-Cyclic GMP. GTP <=> 3',5'-Cyclic GMP + Diphosphate (R00434, EC 4.6.1.1). Catalysed by adenylate cyclase: OXU80_13950, OXU80_14915, OXU80_25205, OXU80_25240, OXU80_25250, OXU80_25255.
Guanine <=> GMP. GMP + Diphosphate <=> Guanine + 5-Phospho-alpha-D-ribose 1-diphosphate (R01229, EC 2.4.2.22, 2.4.2.8). Catalysed by hypoxanthine phosphoribosyltransferase: hpt (OXU80_06455); xanthine phosphoribosyltransferase: gpt (OXU80_13870).
Xanthine <=> Xanthosine 5'-phosphate. Xanthosine 5'-phosphate + Diphosphate <=> Xanthine + 5-Phospho-alpha-D-ribose 1-diphosphate (R02142, EC 2.4.2.22, 2.4.2.8). Catalysed by hypoxanthine phosphoribosyltransferase: hpt; xanthine phosphoribosyltransferase: gpt.
Xanthosine 5'-phosphate <=> Xanthosine. Xanthosine 5'-phosphate + H2O <=> Xanthosine + Orthophosphate (R02719, EC 3.1.3.5). Catalysed by 5'/3'-nucleotidase: surE; 5'-nucleotidase / UDP-sugar diphosphatase: OXU80_27800.
Xanthosine <=> Xanthine. Xanthosine + Orthophosphate <=> Xanthine + alpha-D-Ribose 1-phosphate (R02297, EC 2.4.2.1). Catalysed by purine-nucleoside phosphorylase: OXU80_07080.
dGTP <=> dGMP. dGTP + H2O <=> dGMP + Diphosphate (R01855, EC 3.6.1.-). Catalysed by XTP/dITP diphosphohydrolase: rdgB (OXU80_04895).
dGTP <=> Deoxyguanosine. dGTP + H2O <=> Deoxyguanosine + Triphosphate (R01856, EC 3.1.5.1). Catalysed by dGTPase: OXU80_13415.
Deoxyguanosine <=> dGMP. dGMP + H2O <=> Deoxyguanosine + Orthophosphate (R01968, EC 3.1.3.5, 3.1.3.89). Catalysed by 5'/3'-nucleotidase: surE; 5'-nucleotidase: OXU80_17230; 5'-nucleotidase / UDP-sugar diphosphatase: OXU80_27800.
Deoxyguanosine <=> Guanine. Deoxyguanosine + Orthophosphate <=> Guanine + 2-Deoxy-D-ribose 1-phosphate (R01969, EC 2.4.2.1). Catalysed by purine-nucleoside phosphorylase: OXU80_07080.
Dihydrofolate <=> Folate. Dihydrofolate + NAD+ <=> Folate + NADH + H+ (R02235, EC 1.5.1.3). Catalysed by dihydrofolate reductase: OXU80_16605.
Folate <=> Tetrahydrofolate. Tetrahydrofolate + 2 NAD+ <=> Folate + 2 NADH + 2 H+ (R00937, EC 1.5.1.3). Catalysed by dihydrofolate reductase: OXU80_16605.
Tetrahydrofolate <=> 10-Formyltetrahydrofolate. 10-Formyltetrahydrofolate + H2O <=> Formate + Tetrahydrofolate (R00944, EC 3.5.1.10). Catalysed by formyltetrahydrofolate deformylase: purU (OXU80_16045).
Folinic acid <=> 5,10-Methenyltetrahydrofolate. ATP + Folinic acid + H+ <=> ADP + Orthophosphate + 5,10-Methenyltetrahydrofolate (R02301, EC 6.3.3.2). Catalysed by 5-formyltetrahydrofolate cyclo-ligase: OXU80_19815.
Tetrahydrofolate <=> 10-Formyltetrahydrofolate. L-Methionyl-tRNA + 10-Formyltetrahydrofolate <=> Tetrahydrofolate + N-Formylmethionyl-tRNA (R03940, EC 2.1.2.9). Catalysed by methionyl-tRNA formyltransferase: fmt (OXU80_19355).
Tetrahydrofolate <=> 5,10-Methenyltetrahydrofolate. 5'-Phosphoribosylglycinamide + 5,10-Methenyltetrahydrofolate + H2O <=> 5'-Phosphoribosyl-N-formylglycinamide + Tetrahydrofolate (R04326, EC 2.1.2.2). Catalysed by phosphoribosylglycinamide formyltransferase 1: purN.
Folate <=> Tetrahydrofolate. Tetrahydrofolate + 2 NADP+ <=> Folate + 2 NADPH + 2 H+ (R00940, EC 1.5.1.3). Catalysed by dihydrofolate reductase: OXU80_16605.
Dihydrofolate <=> Folate. Dihydrofolate + NADP+ <=> Folate + NADPH + H+ (R02236, EC 1.5.1.3). Catalysed by dihydrofolate reductase: OXU80_16605.
L-Methionine <=> Methanethiol. O-Acetyl-L-homoserine + Methanethiol <=> L-Methionine + Acetate (R00651, EC 2.5.1.49). Catalysed by O-acetylhomoserine (thiol)-lyase: OXU80_15165.
Thiosulfate <=> Sulfite. Thiosulfate + Cyanide ion <=> Sulfite + Thiocyanate (R01931, EC 2.8.1.1). Catalysed by thiosulfate/3-mercaptopyruvate sulfurtransferase: sseA, OXU80_23845.
AMP <=> Adenine. AMP + H2O <=> Adenine + D-Ribose 5-phosphate (R00182, EC 3.2.2.4). Catalysed by AMP nucleosidase: OXU80_17355.
Adenosine <=> Adenine. Adenosine + Orthophosphate <=> Adenine + alpha-D-Ribose 1-phosphate (R01561, EC 2.4.2.1). Catalysed by purine-nucleoside phosphorylase: OXU80_07080; purine-nucleoside/S-methyl-5'-thioadenosine phosphorylase / adenosine deaminase: pgeF.
ATP <=> AMP. ATP + H2O <=> AMP + Diphosphate (R00087, EC 3.6.1.9). Catalysed by nucleoside triphosphate diphosphatase: mazG.
ATP <=> 3',5'-Cyclic AMP. ATP <=> 3',5'-Cyclic AMP + Diphosphate (R00089, EC 4.6.1.1). Catalysed by adenylate cyclase: OXU80_13950, OXU80_14915, OXU80_25205, OXU80_25240, OXU80_25250, OXU80_25255.
dATP <=> dADP. dATP + Pyruvate <=> dADP + Phosphoenolpyruvate (R01138, EC 2.7.1.40). Catalysed by pyruvate kinase: pyk.
dADP <=> dAMP. ATP + dAMP <=> ADP + dADP (R01547, EC 2.7.4.3). Catalysed by adenylate kinase: OXU80_11775.
dAMP <=> Deoxyadenosine. dAMP + H2O <=> Deoxyadenosine + Orthophosphate (R02088, EC 3.1.3.5, 3.1.3.89). Catalysed by 5'/3'-nucleotidase: surE; 5'-nucleotidase: OXU80_17230; 5'-nucleotidase / UDP-sugar diphosphatase: OXU80_27800.
Deoxyadenosine <=> Deoxyinosine. Deoxyadenosine + H2O <=> Deoxyinosine + Ammonia (R02556, EC 3.5.4.4). Catalysed by adenosine deaminase: OXU80_07905.
Deoxyadenosine <=> Adenine. Deoxyadenosine + Orthophosphate <=> Adenine + 2-Deoxy-D-ribose 1-phosphate (R02557, EC 2.4.2.1). Catalysed by purine-nucleoside phosphorylase: OXU80_07080.
Methanesulfonic acid <=> Sulfite. Methanesulfonic acid + Reduced FMN + Oxygen <=> FMN + Sulfite + H2O + Formaldehyde (R10206, EC 1.14.14.34, 1.14.14.5). Catalysed by alkanesulfonate monooxygenase: ssuD (OXU80_25400), OXU80_25870.
L-Methionine <=> Methanethiol. L-Methionine + H2O <=> Methanethiol + Ammonia + 2-Oxobutanoate (R00654, EC 4.4.1.11). Catalysed by methionine-gamma-lyase: OXU80_00590.
Cob(I)yrinate a,c diamide <=> Adenosyl cobyrinate a,c diamide. Cob(I)yrinate a,c diamide + ATP <=> Adenosyl cobyrinate a,c diamide + Triphosphate (R05220, EC 2.5.1.17). Catalysed by cob(I)alamin adenosyltransferase: OXU80_06295; cob(I)alamin adenosyltransferase: cobO.
Hypoxanthine <=> Adenine. Adenine + H2O <=> Hypoxanthine + Ammonia (R01244, EC 3.5.4.2). Catalysed by adenine deaminase: OXU80_13845.
Hypoxanthine <=> Deoxyinosine. Deoxyinosine + Orthophosphate <=> Hypoxanthine + 2-Deoxy-D-ribose 1-phosphate (R02748, EC 2.4.2.1). Catalysed by purine-nucleoside phosphorylase: OXU80_07080.
IMP <=> Hypoxanthine. IMP + Diphosphate <=> Hypoxanthine + 5-Phospho-alpha-D-ribose 1-diphosphate (R01132, EC 2.4.2.8). Catalysed by hypoxanthine phosphoribosyltransferase: hpt.
Dimethylallyl diphosphate <=> tRNA containing 6-isopentenyladenosine. Dimethylallyl diphosphate + tRNA adenine <=> Diphosphate + tRNA containing 6-isopentenyladenosine (R01122, EC 2.5.1.75). Catalysed by tRNA dimethylallyltransferase: miaA (OXU80_16575).
3-Methyl-2-oxobutanoic acid <=> [Dihydrolipoyllysine-residue (2-methylpropanoyl)transferase] S-(2-methylpropanoyl)dihydrolipoyllysine. 3-Methyl-2-oxobutanoic acid + Enzyme N6-(lipoyl)lysine <=> [Dihydrolipoyllysine-residue (2-methylpropanoyl)transferase] S-(2-methylpropanoyl)dihydrolipoyllysine + CO2 (R01701, EC 1.2.4.4). Catalysed by 2-oxoisovalerate dehydrogenase E1 component subunit alpha: OXU80_28030; 2-oxoisovalerate dehydrogenase E1 component subunit beta: OXU80_28035.
2-Oxobutanoate <=> 2-(alpha-Hydroxypropyl)thiamine diphosphate. 2-Oxobutanoate + Thiamin diphosphate <=> 2-(alpha-Hydroxypropyl)thiamine diphosphate + CO2 (R10996, EC 1.2.4.4). Catalysed by 2-oxoisovalerate dehydrogenase E1 component subunit alpha: OXU80_28030; 2-oxoisovalerate dehydrogenase E1 component subunit beta: OXU80_28035.
2-(alpha-Hydroxypropyl)thiamine diphosphate <=> Enzyme N6-(S-propyldihydrolipoyl)lysine. 2-(alpha-Hydroxypropyl)thiamine diphosphate + Enzyme N6-(lipoyl)lysine <=> Enzyme N6-(S-propyldihydrolipoyl)lysine + Thiamin diphosphate (R10997, EC 1.2.4.4). Catalysed by 2-oxoisovalerate dehydrogenase E1 component subunit alpha: OXU80_28030; 2-oxoisovalerate dehydrogenase E1 component subunit beta: OXU80_28035.
(S)-3-Methyl-2-oxopentanoic acid <=> [Dihydrolipoyllysine-residue (2-methylpropanoyl)transferase] S-(2-methylbutanoyl)dihydrolipoyllysine. (S)-3-Methyl-2-oxopentanoic acid + Enzyme N6-(lipoyl)lysine <=> [Dihydrolipoyllysine-residue (2-methylpropanoyl)transferase] S-(2-methylbutanoyl)dihydrolipoyllysine + CO2 (R04225, EC 1.2.4.4). Catalysed by 2-oxoisovalerate dehydrogenase E1 component subunit alpha: OXU80_28030; 2-oxoisovalerate dehydrogenase E1 component subunit beta: OXU80_28035.
(S)-2-Methylbutanoyl-CoA <=> [Dihydrolipoyllysine-residue (2-methylpropanoyl)transferase] S-(2-methylbutanoyl)dihydrolipoyllysine. (S)-2-Methylbutanoyl-CoA + Enzyme N6-(dihydrolipoyl)lysine <=> CoA + [Dihydrolipoyllysine-residue (2-methylpropanoyl)transferase] S-(2-methylbutanoyl)dihydrolipoyllysine (R03174, EC 2.3.1.168). Catalysed by 2-oxoisovalerate dehydrogenase E2 component (dihydrolipoyl transacylase): OXU80_28040.
alpha-D-Glucose <=> D-Fructose (R00878, EC 5.3.1.5). Catalysed by xylose isomerase: OXU80_00980, xylA (OXU80_03300).
D-Fructose <=> D-Fructose 6-phosphate. ATP + D-Fructose <=> ADP + D-Fructose 6-phosphate (R00760, EC 2.7.1.4). Catalysed by fructokinase: OXU80_17085.
D-Fructose 1-phosphate <=> Glycerone phosphate. D-Fructose 1-phosphate <=> Glycerone phosphate + D-Glyceraldehyde (R02568, EC 4.1.2.13). Catalysed by fructose-bisphosphate aldolase, class I: OXU80_17115.
D-Fructose 1-phosphate <=> D-Fructose 1,6-bisphosphate. ATP + D-Fructose 1-phosphate <=> ADP + D-Fructose 1,6-bisphosphate (R13203, EC 2.7.1.56). Catalysed by 1-phosphofructokinase: OXU80_08625.
D-Mannose <=> D-Mannose 6-phosphate. Protein N(pi)-phospho-L-histidine + D-Mannose <=> Protein histidine + D-Mannose 6-phosphate (R02630, EC 2.7.1.191). Catalysed by mannose PTS system EIIA component: OXU80_01825.
alpha-D-Glucose <=> beta-D-Glucose (R01602, EC 5.1.3.3). Catalysed by aldose 1-epimerase: OXU80_22830.
beta-D-Glucose <=> beta-D-Glucose 6-phosphate. ATP + beta-D-Glucose <=> ADP + beta-D-Glucose 6-phosphate (R01600, EC 2.7.1.2). Catalysed by glucokinase: OXU80_20500.
CTP <=> CMP. CTP + H2O <=> CMP + Diphosphate (R00515, EC 3.6.1.9). Catalysed by nucleoside triphosphate diphosphatase: mazG.
CMP <=> Cytidine. CMP + H2O <=> Cytidine + Orthophosphate (R00511, EC 3.1.3.5). Catalysed by 5'/3'-nucleotidase: surE; 5'-nucleotidase / UDP-sugar diphosphatase: OXU80_27800.
Cytidine <=> Uridine. Cytidine + H2O <=> Uridine + Ammonia (R01878, EC 3.5.4.5). Catalysed by cytidine deaminase: OXU80_07075.
Uracil <=> Cytosine. Cytosine + H2O <=> Uracil + Ammonia (R00974, EC 3.5.4.1). Catalysed by cytosine/creatinine deaminase: OXU80_21750.
Uracil <=> Pseudouridine 5'-phosphate. Uracil + D-Ribose 5-phosphate <=> Pseudouridine 5'-phosphate + H2O (R01055, EC 4.2.1.70). Catalysed by pseudouridylate synthase: OXU80_10950.
CDP <=> CMP. ATP + CMP <=> ADP + CDP (R00512, EC 2.7.4.25). Catalysed by CMP/dCMP kinase: cmk (OXU80_05755).
dCTP <=> dUTP. dCTP + H2O <=> dUTP + Ammonia (R02325, EC 3.5.4.13). Catalysed by dCTP deaminase: OXU80_19825.
dUDP <=> dUMP. ATP + dUMP <=> ADP + dUDP (R02098, EC 2.7.4.9). Catalysed by dTMP kinase: tmk.
L-Lysine <=> (3S)-3,6-Diaminohexanoate (R00461, EC 5.4.3.2). Catalysed by lysine 2,3-aminomutase: OXU80_20475.
D-Lysine <=> 6-Amino-2-oxohexanoate. D-Lysine + 2-Oxo acid <=> 6-Amino-2-oxohexanoate + D-Amino acid (R02851, EC 2.6.1.21). Catalysed by D-alanine transaminase: OXU80_09660.
Cadaverine <=> 5-Aminopentanal. Cadaverine + H2O + Oxygen <=> 5-Aminopentanal + Ammonia + Hydrogen peroxide (R06740, EC 1.4.3.21). Catalysed by primary-amine oxidase: OXU80_26635.
L-Serine <=> Dehydroalanine. L-Serine <=> Dehydroalanine + H2O (R00590, EC 4.3.1.17). Catalysed by L-serine dehydratase: OXU80_18295.
L-Serine <=> 5,10-Methylenetetrahydromethanopterin. L-Serine + 5,6,7,8-Tetrahydromethanopterin <=> 5,10-Methylenetetrahydromethanopterin + Glycine + H2O (R09099, EC 2.1.2.1). Catalysed by glycine hydroxymethyltransferase: OXU80_12780, OXU80_16350.
N-Acetyl-D-glucosamine <=> N-Acetyl-alpha-D-glucosamine 1-phosphate. N-Acetyl-D-glucosamine + ATP <=> N-Acetyl-alpha-D-glucosamine 1-phosphate + ADP (R08968, EC 2.7.1.162, 2.7.1.-). Catalysed by N-acetylmuramate 1-kinase: tsaE.
Chitobiose <=> N-Acetyl-D-glucosamine. Chitobiose + H2O <=> 2 N-Acetyl-D-glucosamine (R00022, EC 3.2.1.52). Catalysed by beta-N-acetylhexosaminidase: nagZ (OXU80_13400).
Uroporphyrinogen I <=> Coproporphyrinogen I. Uroporphyrinogen I <=> Coproporphyrinogen I + 4 CO2 (R04972, EC 4.1.1.37). Catalysed by uroporphyrinogen decarboxylase: hemE.
Heme <=> Heme O. Heme + H2O + trans,trans-Farnesyl diphosphate <=> Heme O + Diphosphate (R07411, EC 2.5.1.141). Catalysed by heme o synthase: cyoE (OXU80_02405).
Heme O <=> Heme A. Heme O + H2O + 2 Acceptor <=> Heme A + 2 Reduced acceptor (R07412, EC 1.17.99.9). Catalysed by heme a synthase: OXU80_15220.
Hydroxyproline <=> L-1-Pyrroline-3-hydroxy-5-carboxylate. Hydroxyproline + NAD+ <=> L-1-Pyrroline-3-hydroxy-5-carboxylate + NADH + H+ (R03291, EC 1.5.1.2). Catalysed by pyrroline-5-carboxylate reductase: proC.
Hydroxyproline <=> L-1-Pyrroline-3-hydroxy-5-carboxylate. Hydroxyproline + NADP+ <=> L-1-Pyrroline-3-hydroxy-5-carboxylate + NADPH + H+ (R03293, EC 1.5.1.2). Catalysed by pyrroline-5-carboxylate reductase: proC.
alpha-D-Ribose 1-phosphate <=> D-Ribose 5-phosphate (R01057, EC 5.4.2.2, 5.4.2.7). Catalysed by phosphoglucomutase: OXU80_23070; phosphopentomutase: OXU80_07910.
UMP <=> UTP. UTP + H2O <=> UMP + Diphosphate (R00662, EC 3.6.1.9). Catalysed by nucleoside triphosphate diphosphatase: mazG.
UMP <=> Uridine. UMP + H2O <=> Uridine + Orthophosphate (R00963, EC 3.1.3.5). Catalysed by 5'/3'-nucleotidase: surE; 5'-nucleotidase / UDP-sugar diphosphatase: OXU80_27800.
UMP <=> Uracil. UMP + Diphosphate <=> Uracil + 5-Phospho-alpha-D-ribose 1-diphosphate (R00966, EC 2.4.2.9). Catalysed by uracil phosphoribosyltransferase: upp (OXU80_07900).
Thiamin diphosphate <=> Thiamin monophosphate. Thiamin diphosphate + H2O <=> Thiamin monophosphate + Orthophosphate (R00615, EC 3.6.1.-). Catalysed by ribosome biogenesis GTPase / thiamine phosphate phosphatase: rsgA.
Thiamin diphosphate <=> Thiamin triphosphate. Thiamin diphosphate + ADP <=> Thiamin triphosphate + AMP (R11319, EC 2.7.4.3). Catalysed by adenylate kinase: OXU80_11775.
Inositol 1-phosphate <=> myo-Inositol. Inositol 1-phosphate + H2O <=> myo-Inositol + Orthophosphate (R01185, EC 3.1.3.25). Catalysed by myo-inositol-1(or 4)-monophosphatase: OXU80_08620, OXU80_09460, OXU80_23115.
myo-Inositol <=> 2,4,6/3,5-Pentahydroxycyclohexanone. myo-Inositol + NAD+ <=> 2,4,6/3,5-Pentahydroxycyclohexanone + NADH + H+ (R01183, EC 1.1.1.18). Catalysed by myo-inositol 2-dehydrogenase / D-chiro-inositol 1-dehydrogenase: OXU80_02565, iolG (OXU80_26895).
2,4,6/3,5-Pentahydroxycyclohexanone <=> 3D-3,5/4-Trihydroxycyclohexane-1,2-dione. 2,4,6/3,5-Pentahydroxycyclohexanone <=> 3D-3,5/4-Trihydroxycyclohexane-1,2-dione + H2O (R02782, EC 4.2.1.44). Catalysed by inosose dehydratase: iolE (OXU80_02575), OXU80_14365.
3D-3,5/4-Trihydroxycyclohexane-1,2-dione <=> 5-Deoxy-D-glucuronate. 3D-3,5/4-Trihydroxycyclohexane-1,2-dione + H2O <=> 5-Deoxy-D-glucuronate (R08603, EC 3.7.1.22). Catalysed by 3D-(3,5/4)-trihydroxycyclohexane-1,2-dione acylhydrolase (decyclizing): iolD (OXU80_02580).
5-Deoxy-D-glucuronate <=> 2-Deoxy-5-keto-D-gluconic acid (R08503, EC 5.3.1.30). Catalysed by 5-deoxy-glucuronate isomerase: iolB (OXU80_02625).
Links Menaquinol and Menaquinone. 2 Menaquinol + Oxygen + n H+ <=> 2 Menaquinone + 2 H2O + n H+ (R09492, EC 7.1.1.5). Catalysed by cytochrome aa3-600 menaquinol oxidase subunit II: coxB (OXU80_24770).
Menaquinone <=> Menaquinol. Menaquinone + H+ + NADH <=> Menaquinol + NAD+ (R02964, EC 1.6.5.2). Catalysed by NAD(P)H dehydrogenase (quinone): OXU80_25060; NAD(P)H dehydrogenase (quinone): wrbA (OXU80_13860).
2-Polyprenyl-6-methoxy-1,4-benzoquinone <=> 2-Polyprenyl-3-methyl-6-methoxy-1,4-benzoquinone. 2-Polyprenyl-6-methoxy-1,4-benzoquinone + S-Adenosyl-L-methionine <=> 2-Polyprenyl-3-methyl-6-methoxy-1,4-benzoquinone + S-Adenosyl-L-homocysteine (R08774). Catalysed by demethylmenaquinone methyltransferase / 2-methoxy-6-polyprenyl-1,4-benzoquinol methylase: OXU80_19345, ubiE.
Links Ubiquinol and Ubiquinone. 2 Ubiquinol + Oxygen + 4 H+ <=> 2 Ubiquinone + 2 H2O + 4 H+ (R11325, EC 7.1.1.7). Catalysed by cytochrome bd ubiquinol oxidase subunit I: OXU80_19460, OXU80_25775; cytochrome bd ubiquinol oxidase subunit II: cydB (OXU80_19455), cydB (OXU80_25770).
Links Ubiquinol and Ubiquinone. 2 Ubiquinol + Oxygen + 8 H+ <=> 2 Ubiquinone + 2 H2O + 8 H+ (R11335, EC 7.1.1.3). Catalysed by cytochrome o ubiquinol oxidase subunit II: cyoA (OXU80_02300), cyoA (OXU80_09110); cytochrome o ubiquinol oxidase subunit I: cyoB (OXU80_02305), cyoB (OXU80_09105).
meso-2,6-Diaminoheptanedioate <=> UDP-N-acetylmuramoyl-L-alanyl-gamma-D-glutamyl-meso-2,6-diaminopimelate. ATP + UDP-N-acetylmuramoyl-L-alanyl-D-glutamate + meso-2,6-Diaminoheptanedioate <=> ADP + Orthophosphate + UDP-N-acetylmuramoyl-L-alanyl-gamma-D-glutamyl-meso-2,6-diaminopimelate (R02788, EC 6.3.2.13). Catalysed by UDP-N-acetylmuramoyl-L-alanyl-D-glutamate--2,6-diaminopimelate ligase: OXU80_16815.
UDP-N-acetylmuramoyl-L-alanyl-gamma-D-glutamyl-meso-2,6-diaminopimelate <=> UDP-N-acetylmuramoyl-L-alanyl-D-glutamyl-6-carboxy-L-lysyl-D-alanyl-D-alanine. ATP + UDP-N-acetylmuramoyl-L-alanyl-gamma-D-glutamyl-meso-2,6-diaminopimelate + D-Alanyl-D-alanine <=> ADP + Orthophosphate + UDP-N-acetylmuramoyl-L-alanyl-D-glutamyl-6-carboxy-L-lysyl-D-alanyl-D-alanine (R04617, EC 6.3.2.10). Catalysed by UDP-N-acetylmuramoyl-tripeptide--D-alanyl-D-alanine ligase: OXU80_16810.
UDP-N-acetylmuramoyl-L-alanyl-D-glutamyl-6-carboxy-L-lysyl-D-alanyl-D-alanine <=> Undecaprenyl-diphospho-N-acetylmuramoyl-L-alanyl-D-glutamyl-meso-2,6-diaminopimeloyl-D-alanyl-D-alanine. UDP-N-acetylmuramoyl-L-alanyl-D-glutamyl-6-carboxy-L-lysyl-D-alanyl-D-alanine + di-trans,poly-cis-Undecaprenyl phosphate <=> UMP + Undecaprenyl-diphospho-N-acetylmuramoyl-L-alanyl-D-glutamyl-meso-2,6-diaminopimeloyl-D-alanyl-D-alanine (R05630, EC 2.7.8.13). Catalysed by phospho-N-acetylmuramoyl-pentapeptide-transferase: mraY (OXU80_16805).
Undecaprenyl-diphospho-N-acetylmuramoyl-L-alanyl-D-glutamyl-meso-2,6-diaminopimeloyl-D-alanyl-D-alanine <=> Undecaprenyl-diphospho-N-acetylmuramoyl-(N-acetylglucosamine)-L-alanyl-D-glutamyl-meso-2,6-diaminopimeloyl-D-alanyl-D-alanine. Undecaprenyl-diphospho-N-acetylmuramoyl-L-alanyl-D-glutamyl-meso-2,6-diaminopimeloyl-D-alanyl-D-alanine + UDP-N-acetyl-alpha-D-glucosamine <=> Undecaprenyl-diphospho-N-acetylmuramoyl-(N-acetylglucosamine)-L-alanyl-D-glutamyl-meso-2,6-diaminopimeloyl-D-alanyl-D-alanine + UDP (R05032, EC 2.4.1.227). Catalysed by UDP-N-acetylglucosamine--N-acetylmuramyl-(pentapeptide) pyrophosphoryl-undecaprenol N-acetylglucosamine transferase: murG (OXU80_16790).
UDP-glucose <=> D-Glucose 1-phosphate. UDP-glucose + H2O <=> UMP + D-Glucose 1-phosphate (R00287, EC 3.6.1.9). Catalysed by nucleoside triphosphate diphosphatase: mazG.
Sucrose <=> D-Fructose. Sucrose + Amylose <=> D-Fructose + Amylose (R01823, EC 2.4.1.4). Catalysed by amylosucrase: OXU80_23125.
UDP-glucose <=> alpha,alpha'-Trehalose 6-phosphate. UDP-glucose + alpha-D-Glucose 6-phosphate <=> UDP + alpha,alpha'-Trehalose 6-phosphate (R02737, EC 2.4.1.15). Catalysed by trehalose 6-phosphate synthase: OXU80_19270.
alpha,alpha'-Trehalose 6-phosphate <=> alpha,alpha-Trehalose. alpha,alpha'-Trehalose 6-phosphate + H2O <=> alpha,alpha-Trehalose + Orthophosphate (R02778, EC 3.1.3.12). Catalysed by trehalose 6-phosphate phosphatase: otsB (OXU80_19275).
UDP-glucose <=> Cellulose. UDP-glucose + Cellulose <=> UDP + Cellulose (R02889, EC 2.4.1.12). Catalysed by cellulose synthase (UDP-forming): bcsA (OXU80_00645), bcsA (OXU80_17175).
Cellobiose <=> D-Glucose. Cellobiose + H2O <=> 2 D-Glucose (R00306, EC 3.2.1.21). Catalysed by beta-glucosidase: OXU80_21805, OXU80_26975.
Cellodextrin <=> Cellobiose. Cellodextrin + (n-2) H2O <=> (n-2) D-Glucose + Cellobiose (R02887, EC 3.2.1.21). Catalysed by beta-glucosidase: OXU80_21805, OXU80_26975.
beta-D-Glucoside <=> D-Glucose. beta-D-Glucoside + H2O <=> D-Glucose + ROH (R03527, EC 3.2.1.21). Catalysed by beta-glucosidase: OXU80_21805, OXU80_26975.
D-Glucarate <=> 5-Dehydro-4-deoxy-D-glucarate. D-Glucarate <=> 5-Dehydro-4-deoxy-D-glucarate + H2O (R02752, EC 4.2.1.40). Catalysed by glucarate dehydratase: gudD (OXU80_14620), gudD (OXU80_27445).
5-Dehydro-4-deoxy-D-glucarate <=> 2,5-Dioxopentanoate. 5-Dehydro-4-deoxy-D-glucarate <=> 2,5-Dioxopentanoate + H2O + CO2 (R02279, EC 4.2.1.41). Catalysed by 5-dehydro-4-deoxyglucarate dehydratase: kdgD (OXU80_14615), kdgD (OXU80_27440).
D-Glucarate <=> 2-Dehydro-3-deoxy-D-glucarate. D-Glucarate <=> 2-Dehydro-3-deoxy-D-glucarate + H2O (R08056, EC 4.2.1.40). Catalysed by glucarate dehydratase: gudD.
L-Gulonate <=> D-Fructuronate. L-Gulonate + NAD+ <=> D-Fructuronate + NADH + H+ (R10848, EC 1.1.1.380). Catalysed by L-gulonate 5-dehydrogenase: OXU80_21710.
3-Dehydro-L-gulonate <=> 3-Dehydro-L-gulonate 6-phosphate. 3-Dehydro-L-gulonate + ATP <=> 3-Dehydro-L-gulonate 6-phosphate + ADP (R07127, EC 2.7.1.53). Catalysed by L-xylulokinase: OXU80_24280.
L-Xylulose <=> L-Xylulose 5-phosphate. ATP + L-Xylulose <=> ADP + L-Xylulose 5-phosphate (R01901, EC 2.7.1.53). Catalysed by L-xylulokinase: OXU80_24280.
O-Succinyl-L-homoserine <=> L-Homocysteine. O-Succinyl-L-homoserine + Hydrogen sulfide <=> L-Homocysteine + Succinate (R01288, EC 2.5.1.-). Catalysed by O-succinylhomoserine sulfhydrylase: OXU80_19835.
4-Hydroxybenzoyl-CoA <=> 4-Hydroxybenzoate. 4-Hydroxybenzoyl-CoA + H2O <=> 4-Hydroxybenzoate + CoA (R01301, EC 3.1.2.23). Catalysed by 4-hydroxybenzoyl-CoA thioesterase: OXU80_25530.
3-Oxoadipyl-CoA <=> 3-Oxoadipate. Succinyl-CoA + 3-Oxoadipate <=> Succinate + 3-Oxoadipyl-CoA (R02990, EC 2.8.3.6). Catalysed by 3-oxoadipate CoA-transferase, alpha subunit: OXU80_01195; 3-oxoadipate CoA-transferase, beta subunit: OXU80_01200.
3-Oxoadipate <=> 2-Maleylacetate. 3-Oxoadipate + NAD+ <=> 2-Maleylacetate + NADH + H+ (R02988, EC 1.3.1.32). Catalysed by maleylacetate reductase: OXU80_01110.
3-Oxoadipate <=> 2-Maleylacetate. 3-Oxoadipate + NADP+ <=> 2-Maleylacetate + NADPH + H+ (R02989, EC 1.3.1.32). Catalysed by maleylacetate reductase: OXU80_01110.
L-Formylkynurenine <=> Formylanthranilate. L-Formylkynurenine + H2O <=> Formylanthranilate + L-Alanine (R03936, EC 3.7.1.3). Catalysed by kynureninase: kynU, OXU80_25480.
Anthranilate <=> L-Kynurenine. L-Kynurenine + H2O <=> Anthranilate + L-Alanine (R00987, EC 3.7.1.3). Catalysed by kynureninase: kynU, OXU80_25480.
3-Hydroxyanthranilate <=> Cinnavalininate. 2 3-Hydroxyanthranilate + 4 Oxygen <=> Cinnavalininate + 2 Superoxide + 2 Hydrogen peroxide + 2 H+ (R02670, EC 1.11.1.6). Catalysed by catalase: OXU80_05790, katA (OXU80_19890).
Nicotinate D-ribonucleotide <=> Nicotinate. Nicotinate D-ribonucleotide + Diphosphate + ADP + Orthophosphate <=> Nicotinate + 5-Phospho-alpha-D-ribose 1-diphosphate + ATP + H2O + H+ (R01724, EC 6.3.4.21). Catalysed by nicotinate phosphoribosyltransferase: pncB (OXU80_20955).
Nicotinate <=> Nicotinamide. Nicotinamide + H2O <=> Nicotinate + Ammonia (R01268, EC 3.5.1.19). Catalysed by nicotinamidase/pyrazinamidase: pncA (OXU80_16035).

Name of this pathway: Metabolic pathways - Antarcticirhabdus aurantiaca
KEGG pathway jav01100
